A KEGG organism pathway
Organism: Oryza sativa japonica (Japanese rice) (RAPDB) (Eukaryotes > Plants > Monocots > Grass family)
Projected from a reference pathway through KEGG orthologs, so not all of it need apply to this organism.

[Genes]
Os07g0495100: Similar to Possible protein kinase CK2 regulatory subunit (Fragment) [K03115]
Os10g0564900: Similar to Protein kinase CK2 regulatory subunit CK2B2 [K03115]
Os03g0207300: Similar to Casein kinase II alpha subunit [K03097; EC 2.7.11.1]
Os03g0763000: Similar to Casein kinase II alpha subunit [K03097; EC 2.7.11.1]
Os07g0114400: Casein kinase II alpha subunit [K03097; EC 2.7.11.1]
Os02g0728700: Conserved hypothetical protein [K14545]
Os01g0649000: WD40-like domain containing protein [K14546]
Os03g0300300: WD40-like domain containing protein [K14546]
Os03g0735100: Cytochrome cd1-nitrite reductase-like, C-terminal haem d1 domain containing protein [K14548]
Os07g0224900: WD40-like domain containing protein [K14549]
Os12g0609800: Cytochrome cd1-nitrite reductase-like, C-terminal haem d1 domain containing protein [K14552]
Os07g0603200: WD40-like domain containing protein [K14553]
Os04g0592700: Quinonprotein alcohol dehydrogenase-like domain containing protein [K14555]
Os03g0151700: Similar to WD repeat protein (Fragment) [K14556]
Os02g0103900: Protein prenyltransferase domain containing protein [K14557]
Os05g0519500: WD40-like domain containing protein [K14558]
Os12g0133900: Similar to Epa4p [K14559]
Os04g0662100: Similar to Ribosomal protein-like [K14560]
Os08g0155000: Brix domain containing protein [K14561]
Os03g0352300: Similar to Nucleolar protein [K14564]
Os07g0661800: Similar to Nucleolar protein [K14564]
Os02g0511800: Conserved hypothetical protein [K14565]
Os03g0350100: SAR DNA-binding protein-2 [K14565]
Os03g0350300: SAR DNA-binding protein-like protein [K14565]
Os11g0545000: Conserved hypothetical protein [K14565]
Os12g0299700: Conserved hypothetical protein [K14565]
Os03g0241200: Similar to NHP2-like protein 1 (High mobility group-like nuclear protein 2 homolog 1) ([U4/U6.U5] tri-snRNP 15.5 kDa protein) (OTK27) [K12845]
Os10g0124000: High mobility group-like nuclear protein family protein [K12845]
Os03g0370500: Similar to H/ACA ribonucleoprotein complex subunit 4 (EC 5.4.99.-) (Nucleolar protein NAP57 homolog) (Nopp-140 associated protein of 57 kDa homolog) (AtNAP57) [K11131; EC 5.4.99.-]
Os07g0636000: Similar to H/ACA ribonucleoprotein complex subunit 4 (EC 5.4.99.-) (Nucleolar protein NAP57 homolog) (Nopp-140 associated protein of 57 kDa homolog) (AtNAP57) [K11131; EC 5.4.99.-]
Os02g0728600: Similar to H/ACA ribonucleoprotein complex subunit 2 (H/ACA snoRNP protein NHP2) (High mobility group-like nuclear protein 2) [K11129]
Os06g0274200: Similar to H/ACA ribonucleoprotein complex subunit 2 (H/ACA snoRNP protein NHP2) (High mobility group-like nuclear protein 2) [K11129]
Os11g0579800: Gar1 protein RNA-binding region family protein [K11128]
Os02g0618250: Similar to H/ACA ribonucleoprotein complex subunit 3-like protein [K11130]
Os06g0158600: Protein of unknown function DUF652 family protein [K14566]
Os02g0290400: Suppressor Mra1 family protein [K14568; EC 2.1.1.260]
Os03g0333100: Protein of unknown function DUF663 domain containing protein [K14569]
Os03g0833700: RNA 3'-terminal phosphate cyclase family protein [K11108]
Os05g0472300: Ribonuclease P subunit family protein [K03538; EC 3.1.26.5]
Os04g0295100: Ribonuclease P-related protein family protein [K03537; EC 3.1.26.5]
Os11g0101200: Similar to CONSTANS-like protein CO6 (Fragment) [K03539; EC 3.1.26.5]
Os12g0101000: RNase P subunit p30 family protein [K03539; EC 3.1.26.5]
Os12g0175900: RNase P subunit p30 family protein [K03539; EC 3.1.26.5]
Os04g0650600: Exonuclease domain containing protein [K14570; EC 3.1.-.-]
Os02g0465500: Exonuclease domain containing protein [K13288; EC 3.1.-.-]
(RAP-DB) Os01g0872700 (Os01g0872700): Putative 5-3 exonuclease domain containing protein [K12619; EC 3.1.13.-]
Os02g0481900: Putative 5-3 exonuclease domain containing protein [K12619; EC 3.1.13.-]
Os07g0110200: NOG, C-terminal domain containing protein [K06943]
Os08g0158900: GTP1/OBG domain containing protein [K06943]
Os03g0352400: Similar to Nucleolar GTP-binding protein 2 (Autoantigen NGP-1) [K14537]
Os01g0375000: GTP-binding protein, HSR1-related domain containing protein [K14538]
Os06g0109400: AAA ATPase domain containing protein [K14571]
Os03g0801800: RNA-binding region RNP-1 (RNA recognition motif) domain containing protein [K14573]
Os03g0824300: RNA-binding region RNP-1 (RNA recognition motif) domain containing protein [K14573]
Os02g0114700: Similar to Phosphorylation regulatory protein HP-10 [K11883]
Os01g0611100: Similar to GTP-binding nuclear protein Ran-2 [K07936]
Os05g0574500: Similar to GTP-binding nuclear protein Ran1B (Fragment) [K07936]
Os06g0600301: Similar to GTP-binding nuclear protein Ran1B (Fragment) [K07936]
Os03g0858100: Similar to CRM1 protein (Fragment) [K14290]
Os10g0573900: NMD3 family protein [K07562]
Os01g0280500: Similar to Eukaryotic translation initiation factor 6 (eIF-6) (B4 integrin interactor) (CAB) (p27(BBP)) (B(2)GCN homolog) [K03264]
Os07g0639800: Similar to Eukaryotic translation initiation factor 6 (Fragment) [K03264]
Os08g0107500: Shwachman-Bodian-Diamond syndrome proteins family protein [K14574]
Os02g0543300: Protein synthesis factor, GTP-binding domain containing protein [K14536; EC 3.6.5.-]
Os03g0650700: Protein synthesis factor, GTP-binding domain containing protein [K14536; EC 3.6.5.-]
Os03g0647500: Conserved hypothetical protein [K14539; EC 3.6.1.-]
Os12g0618300: Similar to GTP-binding protein-like (Fragment) [K14539; EC 3.6.1.-]
(RAP-DB) Os07g0412400 (Os07g0412400): Similar to Adenylate kinase isoenzyme 6 (EC 2.7.4.3) (ATP-AMP transphosphorylase 6) [K18532; EC 2.7.4.3]
Os07g0162300: Similar to RIO kinase [K07178; EC 2.7.11.1]
Os01g0888700: Protein of unknown function RIO1 family protein [K07179; EC 2.7.11.1]

Name of this pathway: Ribosome biogenesis in eukaryotes - Oryza sativa japonica (Japanese rice) (RAPDB)
KEGG pathway dosa03008
Class: Genetic Information Processing > Translation

Ribosomes are the cellular factories responsible for making proteins. In eukaryotes, ribosome biogenesis involves the production and correct assembly of four rRNAs and about 80 ribosomal proteins. It requires hundreds of factors not present in the mature particle. In the absence of these proteins, ribosome biogenesis is stalled and cell growth is terminated even under optimal growth conditions. The primary pre-rRNA transcript is assembled into the 90S pre-ribosome, which contains both 40S and 60S assembly factors. Within this complex, the pre-rRNA is cleaved. pre-60S ribosomes are subjected to several sequential processing steps in the nucleoplasm involving numerous assembly intermediates before it is exported to the cytoplasm and matured into the 60S ribosomal subunit. The pre-40S ribosome is matured to the small ribosomal subunit in the cytoplasm by cleavage.
